L-isoleucine biosynthesis V in Treponema bryantii NK4A124
Subsystem of Treponema_bryantii_NK4A124_[TrebryNK4A124_FD]-draft (thh32/MiMiC2), a genome-scale metabolic model of Treponema bryantii NK4A124. It holds 3 reactions and 2 genes.

1. Acetate:CoA ligase (AMP-forming) (rxn00175_c0), EC 6.2.1.1
   ATP + CoA + Acetate -> H+ + AMP + PPi + Acetyl-CoA  (cytosol)
   Genes: scaffold00008_129241_127694 or scaffold00009_126757_125171

2. ATP:acetate adenylyltransferase (rxn00226_c0), EC 6.2.1.1
   ATP + Acetate -> PPi + Acetyl adenylate  (cytosol)
   Genes: scaffold00008_129241_127694 or scaffold00009_126757_125171

3. acetyl adenylate:CoA acetyltransferase (rxn00176_c0), EC 6.2.1.1
   CoA + Acetyl adenylate -> H+ + AMP + Acetyl-CoA  (cytosol)
   Genes: scaffold00008_129241_127694 or scaffold00009_126757_125171